rhtoGEM (SysBioChalmers/workshops): Arginine and proline metabolism
Organism: Rhodotorula toruloides
29 reactions and 17 genes.

- 1-pyrroline-5-carboxylate + 2 H2O + NAD <=> H+ + L-glutamate + NADH in the mitochondrion. 1-pyrroline-5-carboxylate dehydrogenase (EC 1.2.1.88), encoded by RHTO_07378. Included by getModelFromHomology
- L-glutamate + oxaloacetate => 2-oxoglutarate + L-aspartate in the mitochondrion. aspartate transaminase (EC 2.6.1.1), encoded by RHTO_01027. Included by getModelFromHomology
- 2-oxoglutarate + erythro-4-hydroxy-L-glutamic acid => 4-hydroxy-2-oxoglutarate + L-glutamate in the mitochondrion. L-erythro-4-hydroxyglutamate:2-oxoglutarate aminotransferase (EC 2.6.1.1), encoded by RHTO_01027. Included by getModelFromHomology
- H+ + S-adenosyl-L-methionine => CO2 + S-adenosylmethioninamine in the cytoplasm. adenosylmethionine decarboxylase (EC 4.1.1.50), encoded by RHTO_05506. Included by getModelFromHomology
- putrescine + S-adenosylmethioninamine => 5'-S-methyl-5'-thioadenosine + H+ + spermidine in the cytoplasm. spermidine synthase (EC 2.5.1.16), encoded by RHTO_04540. Included by getModelFromHomology
- S-adenosylmethioninamine + spermidine => 5'-S-methyl-5'-thioadenosine + H+ + spermine in the cytoplasm. spermine synthase (EC 2.5.1.22), encoded by RHTO_04540. Included by getModelFromHomology
- H2O + oxygen + spermine => 3-aminopropanal + hydrogen peroxide + spermidine in the cytoplasm. poylamine oxidase (EC 1.5.3.17), encoded by RHTO_05237. Identified from homology, manual curation
- acetaldehyde + H2O + NAD => acetate + 2 H+ + NADH in the mitochondrion. aldehyde dehydrogenase (acetylaldehyde, NAD) (EC 1.2.1.5), encoded by RHTO_02062 or RHTO_04310 or RHTO_04425 or RHTO_05838. Included by getModelFromHomology
- acetaldehyde + H2O + NADP(+) => acetate + 2 H+ + NADPH in the mitochondrion. aldehyde dehydrogenase (acetylaldehyde, NADP) (EC 1.2.1.5), encoded by RHTO_02062 or RHTO_04310 or RHTO_04425 or RHTO_05838. Included by getModelFromHomology
- H2O + indol-3-ylacetaldehyde + NAD => 2 H+ + indole-3-acetate + NADH in the mitochondrion. aldehyde dehydrogenase (indole-3-acetaldehyde, NAD) (EC 1.2.1.5), encoded by RHTO_02062 or RHTO_04310 or RHTO_04425 or RHTO_05838. Included by getModelFromHomology
- H2O + indol-3-ylacetaldehyde + NADP(+) => 2 H+ + indole-3-acetate + NADPH in the mitochondrion. aldehyde dehydrogenase (indole-3-acetaldehyde, NADP) (EC 1.2.1.5), encoded by RHTO_02062 or RHTO_04310 or RHTO_04425 or RHTO_05838. Included by getModelFromHomology
- 4-aminobutanal + H2O + NAD => gamma-aminobutyrate + 2 H+ + NADH in the mitochondrion. Aminobutyraldehyde dehydrogenase (EC 1.2.1.5), encoded by RHTO_02062 or RHTO_04310 or RHTO_04425 or RHTO_05838. Included by getModelFromHomology
- H2O + L-arginine => ornithine + urea in the cytoplasm. arginase (EC 3.5.3.1), encoded by RHTO_05160. Included by getModelFromHomology
- H+ + ornithine => CO2 + putrescine in the cytoplasm. ornithine decarboxylase (EC 4.1.1.17), encoded by RHTO_05034. Included by getModelFromHomology
- 2-oxoglutarate + ornithine => L-glutamate + L-glutamic 5-semialdehyde in the cytoplasm. ornithine transaminase (EC 2.6.1.13), encoded by RHTO_02358. Included by getModelFromHomology
- 2-oxoglutarate + L-aspartate <=> L-glutamate + oxaloacetate in the cytoplasm. aspartate transaminase (EC 2.6.1.1), encoded by RHTO_00425 or RHTO_01027. Included by getModelFromHomology
- ATP + L-glutamate => ADP + L-gamma-glutamyl phosphate in the cytoplasm. glutamate 5-kinase (EC 2.7.2.11), encoded by RHTO_02811. Included by getModelFromHomology
- H+ + L-gamma-glutamyl phosphate + NADPH => L-glutamic 5-semialdehyde + NADP(+) + phosphate in the cytoplasm. glutamate-5-semialdehyde dehydrogenase (EC 1.2.1.41), encoded by RHTO_05993. Included by getModelFromHomology
- acetaldehyde + H2O + NADP(+) => acetate + 2 H+ + NADPH in the cytoplasm. aldehyde dehydrogenase (acetaldehyde, NADP) (EC 1.2.1.4), encoded by RHTO_04310 or RHTO_04425 or RHTO_05838. Included by getModelFromHomology
- H2O + indol-3-ylacetaldehyde + NADP(+) => 2 H+ + indole-3-acetate + NADPH in the cytoplasm. aldehyde dehydrogenase (indole-3-acetaldehyde, NADP) (EC 1.2.1.4), encoded by RHTO_04310 or RHTO_04425 or RHTO_05838. Included by getModelFromHomology
- cytosine + H+ + H2O => ammonium + uracil in the cytoplasm. cytosine deaminase (EC 3.5.4.1), encoded by RHTO_07998. Included by getModelFromHomology
- 1-pyrroline-3-hydroxy-5-carboxylic acid + 2 H2O + NAD <=> erythro-4-hydroxy-L-glutamic acid + H+ + NADH in the mitochondrion. L-1-pyrroline-3-hydroxy-5-carboxylate dehydrogenase (EC 1.2.1.88), encoded by RHTO_07378. Included by getModelFromHomology
- H2O + L-4-hydroxyglutamic semialdehyde + NAD <=> erythro-4-hydroxy-L-glutamic acid + 2 H+ + NADH in the mitochondrion. L-4-hydroxyglutamate semialdehyde dehydrogenase (EC 1.2.1.88), encoded by RHTO_07378. Included by getModelFromHomology
- 2-oxoglutarate + erythro-4-hydroxy-L-glutamic acid => 4-hydroxy-2-oxoglutarate + L-glutamate in the cytoplasm. L-erythro-4-hydroxyglutamate:2-oxoglutarate aminotransferase (EC 2.6.1.1), encoded by RHTO_00425 or RHTO_01027. Included by getModelFromHomology
- 1-pyrroline-3-hydroxy-5-carboxylic acid + 2 H+ + NADPH => L-proline + NADP(+) in the cytoplasm. L-hydroxyproline reductase (NADP) (EC 1.5.1.2), encoded by RHTO_04419. Included by getModelFromHomology
- 1-pyrroline-5-carboxylate + 2 H+ + NADPH => L-proline + NADP(+) in the cytoplasm. pyrroline-5-carboxylate reductase (EC 1.5.1.2), encoded by RHTO_04419. Included by getModelFromHomology
- 2-oxoglutarate + L-aspartate <=> L-glutamate + oxaloacetate in the peroxisome. aspartate transaminase (EC 2.6.1.1), encoded by RHTO_00425 or RHTO_01027. Included by getModelFromHomology
- 3-(4-hydroxyphenyl)pyruvate + L-glutamate => 2-oxoglutarate + L-tyrosine in the peroxisome. tyrosine transaminase (EC 2.6.1.1), encoded by RHTO_00425 or RHTO_01027. Included by getModelFromHomology
- 2-oxoglutarate + erythro-4-hydroxy-L-glutamic acid => 4-hydroxy-2-oxoglutarate + L-glutamate in the peroxisome. L-erythro-4-hydroxyglutamate:2-oxoglutarate aminotransferase (EC 2.6.1.1), encoded by RHTO_00425 or RHTO_01027. Included by getModelFromHomology